Fatty acid elongation in an organism or community that the file does not name
Subsystem of bin44.fa_assembly.RAST.mdl (vicru93/Community-scale-metabolic-modelling-in-AD), a genome-scale metabolic model of an organism or community that the file does not name. It holds 8 reactions and 1 gene.
The model file names no subsystems; reactions are grouped by the subsystem or pathway that their identifiers have in BiGG, VMH, KEGG or MetaCyc, so a group may be only a fragment of its pathway.

1. Hexanoyl-CoA:acetyl-CoA C-acyltransferase, EC 2.3.1.16
   CoA + 3-Oxooctanoyl-CoA → Acetyl-CoA + Hexanoyl-CoA  (cytosol)
   Genes: bin44.fa_assembly.RAST.CDS.753

2. butanoyl-CoA:acetyl-CoA C-butanoyltransferase, EC 2.3.1.9, 2.3.1.16
   Acetyl-CoA + Butyryl-CoA ⇌ CoA + 3-Oxohexanoyl-CoA  (cytosol)
   Genes: bin44.fa_assembly.RAST.CDS.753 or bin44.fa_assembly.RAST.CDS.753

3. Octanoyl-CoA:acetyl-CoA C-acyltransferase, EC 2.3.1.16
   CoA + 3-Oxodecanoyl-CoA → Acetyl-CoA + Octanoyl-CoA  (cytosol)
   Genes: bin44.fa_assembly.RAST.CDS.753

4. Decanoyl-CoA:acetyl-CoA C-acyltransferase, EC 2.3.1.16
   CoA + 3-Oxododecanoyl-CoA → Acetyl-CoA + Decanoyl-CoA  (cytosol)
   Genes: bin44.fa_assembly.RAST.CDS.753

5. Lauroyl-CoA:acetyl-CoA C-acyltransferase, EC 2.3.1.16
   CoA + 3-Oxotetradecanoyl-CoA → Acetyl-CoA + Lauroyl-CoA  (cytosol)
   Genes: bin44.fa_assembly.RAST.CDS.753

6. (S)-3-Hydroxyhexadecanoyl-CoA hydro-lyase, EC 4.2.1.17, 4.2.1.74
   H2O + (2E)-Hexadecenoyl-CoA → (S)-3-Hydroxyhexadecanoyl-CoA  (cytosol)

7. (S)-3-Hydroxyhexadecanoyl-CoA:NAD+ oxidoreductase, EC 1.1.1.211, 1.1.1.35
   (S)-3-Hydroxyhexadecanoyl-CoA + NAD → NADH + H+ + 3-Oxopalmitoyl-CoA  (cytosol)

8. myristoyl-CoA:acetylCoA C-myristoyltransferase, EC 2.3.1.155, 2.3.1.16
   CoA + 3-Oxopalmitoyl-CoA → Acetyl-CoA + Myristoyl-CoA  (cytosol)
   Genes: bin44.fa_assembly.RAST.CDS.753